One subsystem of model_modified (SysBioChalmers/EnzymeConstrained_humanModels), a genome-scale metabolic model of Homo sapiens: 42 reactions and 42 genes.

1. HMR_4111, EC 1.1.1.42
   H+ + oxalosuccinate -> AKG + CO2  (cytosol)
   Genes: IDH1 or IDH2
   Evidence: PMID 16489927, 9866202

2. HMR_4112, EC 1.1.1.42
   H+ + oxalosuccinate -> AKG + CO2  (mitochondria)
   Genes: IDH1 or IDH2
   Evidence: PMID 16489927, 9866202

3. HMR_4209, EC 1.2.4.2
   AKG + H+ + thiamin-PP -> 3-carboxy-1-hydroxypropyl-ThPP + CO2  (mitochondria)
   Genes: OGDH or DHTKD1
   Evidence: PMID 10676873, 3207422

4. HMR_6413, EC 1.2.4.2
   3-carboxy-1-hydroxypropyl-ThPP + lipoamide -> S-succinyldihydrolipoamide + thiamin-PP  (mitochondria)
   Genes: OGDH or DHTKD1
   Evidence: PMID 10676873

5. HMR_6414, EC 2.3.1.61
   CoA + S-succinyldihydrolipoamide <-> dihydrolipoamide + succinyl-CoA  (mitochondria)
   Genes: DLST
   Evidence: PMID 8076640, 9620315

6. HMR_3787, EC 2.8.3.5
   acetoacetate + succinyl-CoA -> acetoacetyl-CoA + succinate  (mitochondria)
   Genes: OXCT1 or OXCT2
   Evidence: PMID 8751852

7. HMR_4147, EC 6.2.1.4
   CoA + GTP + succinate <-> GDP + Pi + succinyl-CoA  (mitochondria)
   Genes: (SUCLG1 and SUCLG2) or (SUCLA2 and SUCLG1)
   Evidence: PMID 2943604, 3422742, 3956747, 9765291

8. HMR_4152, EC 6.2.1.5
   ADP + Pi + succinyl-CoA <-> ATP + CoA + succinate  (mitochondria)
   Genes: (SUCLG1 and SUCLG2) or (SUCLA2 and SUCLG1)
   Evidence: PMID 2943604, 3956747, 9765291

9. HMR_4652, EC 1.3.5.1
   fumarate + ubiquinol <-> succinate + ubiquinone  (mitochondria)
   Genes: SDHA and SDHB and SDHC and SDHD
   Evidence: PMID 2843227

10. HMR_8743, EC 1.3.5.1
   FADH2 + fumarate <-> FAD + succinate  (mitochondria)
   Genes: SDHA and SDHB and SDHC and SDHD

11. HMR_5297, EC 1.2.4.2
   AKG + CoA + NAD+ -> CO2 + NADH + succinyl-CoA  (mitochondria)
   Genes: DLD and DLST and OGDH
   Evidence: PMID 18004749, 18206986, 3207422

12. HMR_6411, EC 1.2.4.2
   AKG + H+ + lipoamide -> CO2 + S-succinyldihydrolipoamide  (mitochondria)
   Genes: OGDH or DHTKD1
   Evidence: PMID 10676873

13. HMR_4113, EC 1.1.1.42
   H+ + oxalosuccinate -> AKG + CO2  (peroxisome)
   Genes: IDH1 or IDH2
   Evidence: PMID 16489927, 9866202

14. HMR_4149, EC 2.3.3.8
   ATP + citrate + CoA -> acetyl-CoA + ADP + OAA + Pi  (cytosol)
   Genes: ACLY
   Evidence: PMID 1371749, 7417478

15. HMR_4139, EC 1.1.1.37
   H+ + NADH + OAA <-> malate + NAD+  (cytosol)
   Genes: MDH1
   Evidence: PMID 6625603, 7305925

16. HMR_4408, EC 4.2.1.2
   fumarate + H2O <-> malate  (cytosol)
   Genes: FH
   Evidence: PMID 7287666

17. HMR_4410, EC 4.2.1.2
   fumarate + H2O <-> malate  (mitochondria)
   Genes: FH
   Evidence: PMID 7287666

18. HMR_4141, EC 1.1.1.37
   H+ + NADH + OAA <-> malate + NAD+  (mitochondria)
   Genes: MDH2
   Evidence: PMID 6625603, 7305925

19. HMR_4454, EC 4.2.1.3
   citrate <-> isocitrate  (cytosol)
   Genes: ACO1 or IREB2
   Evidence: PMID 15263083, 16511074

20. HMR_0710, EC 1.1.1.42
   isocitrate + NADP+ -> AKG + CO2 + NADPH  (cytosol)
   Genes: IDH1 or IDH2
   Evidence: PMID 10521434, 15173171

21. HMR_4585, EC 1.1.1.42
   H+ + NADPH + oxalosuccinate <-> isocitrate + NADP+  (cytosol)
   Genes: IDH1 or IDH2
   Evidence: PMID 10521434, 16489927, 9866202

22. HMR_4458, EC 4.2.1.3
   cis-aconitate + H2O <-> citrate  (mitochondria)
   Genes: ACO2 or ACO1
   Evidence: PMID 15263083, 16511074

23. HMR_4145, EC 2.3.3.1, 2.3.3.3
   citrate + CoA + H+ <-> acetyl-CoA + H2O + OAA  (mitochondria)
   Genes: CS
   Evidence: PMID 12549038

24. HMR_4456, EC 4.2.1.3
   citrate <-> isocitrate  (mitochondria)
   Genes: ACO2 or ACO1
   Evidence: PMID 15263083, 16511074

25. HMR_3957, EC 1.1.1.41
   isocitrate + NAD+ -> AKG + CO2 + NADH  (mitochondria)
   Genes: IDH3G or IDH3B or IDH3A

26. HMR_3958, EC 1.1.1.42
   isocitrate + NADP+ -> AKG + CO2 + NADPH  (mitochondria)
   Genes: IDH1 or IDH2

27. HMR_4586, EC 1.1.1.42
   H+ + NADPH + oxalosuccinate <-> isocitrate + NADP+  (mitochondria)
   Genes: IDH1 or IDH2
   Evidence: PMID 10521434, 16489927, 9866202

28. HMR_4588, EC 1.1.1.42
   H+ + NADH + oxalosuccinate <-> isocitrate + NAD+  (mitochondria)
   Genes: IDH1 or IDH2
   Evidence: PMID 10521434, 16489927, 18484410, 9866202

29. HMR_4589, EC 4.2.1.3
   cis-aconitate + H2O <-> isocitrate  (mitochondria)
   Genes: ACO2 or ACO1
   Evidence: PMID 15263083, 16511074

30. HMR_5294, EC 4.1.-.-
   citrate -> acetate + OAA  (mitochondria)
   Genes: CLYBL
   Evidence: PMID 11741334

31. HMR_4465, EC 1.1.1.79, 1.1.1.81
   H+ + hydroxypyruvate + NADPH -> glycerate + NADP+  (cytosol)
   Genes: GRHPR
   Evidence: PMID 2689175, 4835376, 8120891, 9463747

32. HMR_4587, EC 1.1.1.42
   H+ + NADPH + oxalosuccinate <-> isocitrate + NADP+  (peroxisome)
   Genes: IDH1 or IDH2
   Evidence: PMID 10521434, 16489927, 9866202

33. HMR_8773, EC 4.1.2.13
   D-xylulose-1-phosphate <-> DHAP + glycolaldehyde  (cytosol)
   Genes: ALDOC or ALDOA or LOC112694756

34. HMR_8775, EC 1.2.1.4, 1.2.1.5
   glycolaldehyde + H2O + NAD+ -> glycolate + 2 H+ + NADH  (cytosol)
   Genes: ALDH3B1 or ALDH3A2 or ALDH9A1 or ALDH7A1 or ALDH1A3

35. HMR_8774
   H+ + hydroxypyruvate -> CO2 + glycolaldehyde  (cytosol)

36. HMR_8777
   H+ + hydroxypyruvate -> CO2 + glycolaldehyde  (mitochondria)

37. HMR_8778, EC 1.2.1.3
   glycolaldehyde + H2O + NAD+ -> glycolate + 2 H+ + NADH  (mitochondria)
   Genes: ALDH3A2 or ALDH2 or ALDH1B1 or ALDH9A1 or ALDH7A1

38. HMR_8779
   glyoxalate + H+ + NADPH -> glycolate + NADP+  (mitochondria)
   Genes: GRHPR

39. HMR_8780, EC 1.1.1.27
   glyoxalate + H2O + NAD+ -> 2 H+ + NADH + oxalate  (cytosol)
   Genes: LDHB or UEVLD or LDHC

40. HMR_8782, EC 1.1.1.79, 1.1.1.81
   H+ + hydroxypyruvate + NADH -> glycerate + NAD+  (cytosol)
   Genes: GRHPR

41. Hydroxypyruvate Reductase (NADH), EC 1.1.1.27
   3 H+ + 2 hydroxypyruvate + NADH -> NAD+ + 2 (S)-Glycerate  (cytosol)
   Genes: (LDHB and LDHA) or LDHB or LDHA or LDHC
   Evidence: PMID 14635115, 5635456

42. Citrate Lyase, EC 4.1.3.6
   citrate -> acetate + OAA  (cytosol)
   Genes: CLYBL
   Evidence: PMID 11741334

Subsystem: Tricarboxylic acid cycle and glyoxylate/dicarboxylate metabolism